One subsystem of bsubtilis (hollowjellyfish0405/GEM-Analysis-gapseq-AlphaGEM-Zebrafish), a genome-scale metabolic model of an organism or community that the file does not name: 5 reactions and 2 genes.

1. rxn04674, EC 2.1.1.163
   S-Adenosyl-L-methionine + Demethylphylloquinone => H+ + S-Adenosyl-homocysteine + Vitamin K1  (cytosol)
   Genes: sp_P31113_P31113

2. 1,4-dihydroxy-2-naphthoate octaprenyltransferase, EC 2.5.1.74
   1-4-Dihydroxy-2-naphthoate + Farnesylfarnesylgeraniol => PPi + CO2 + 2-Demethylmenaquinol 8  (cytosol)
   Genes: sp_P39582_P39582

3. S-adenosylmethione:2-demthylmenaquinole methyltransferase (menaquinone 8), EC 2.1.1.163
   S-Adenosyl-L-methionine + 2-Demethylmenaquinol 8 => H+ + S-Adenosyl-homocysteine + Menaquinol 8  (cytosol)
   Genes: sp_P31113_P31113

4. 1-4-dihydroxy-2-naphthoate-hexaprenyltransferase, EC 2.5.1.74
   1-4-Dihydroxy-2-naphthoate + all-trans-Hexaprenyl diphosphate => PPi + CO2 + 2-[(2E,6E,10E,14E,18E)-3,7,11,15,19,23-hexamethyltetracosa-2,6,10,14,18,22-hexaen-1-yl]naphthalene-1,4-diol  (cytosol)
   Genes: sp_P39582_P39582

5. RXN-9220, EC 2.1.1.163
   S-Adenosyl-L-methionine + 2-[(2E,6E,10E,14E,18E)-3,7,11,15,19,23-hexamethyltetracosa-2,6,10,14,18,22-hexaen-1-yl]naphthalene-1,4-diol => H+ + S-Adenosyl-homocysteine + Menaquinol6  (cytosol)
   Genes: sp_P31113_P31113

Genes: sp_P31113_P31113, sp_P39582_P39582

Subsystem: menaquinol-12 biosynthesis